Cardiolipin Biosynthesis CL(i-12:0/a-17:0/a-21:0/24:0) (SMP0419862)

Organism: Mus musculus
Category: Metabolite Pathway / Metabolic

Summary:
Cardiolipin (CL) is an important component of the inner mitochondrial membrane where it constitutes about 20% of the total lipid composition. It is essential for the optimal function of numerous enzymes that are involved in mitochondrial energy metabolism (Wikipedia). Cardiolipin biosynthesis occurs mainly in the mitochondria, but there also exists an alternative synthesis route for CDP-diacylglycerol that takes place in the endoplasmic reticulum. This second route may supplement this pathway. All membrane-localized enzymes are coloured dark green in the image. First, dihydroxyacetone phosphate (or glycerone phosphate) from glycolysis is used by the cytosolic enzyme glycerol-3-phosphate dehydrogenase [NAD(+)] to synthesize sn-glycerol 3-phosphate. Second, the mitochondrial outer membrane enzyme glycerol-3-phosphate acyltransferase esterifies an acyl-group to the sn-1 position of sn-glycerol 3-phosphate to form 1-acyl-sn-glycerol 3-phosphate (lysophosphatidic acid or LPA). Third, the enzyme 1-acyl-sn-glycerol-3-phosphate acyltransferase converts LPA into phosphatidic acid (PA or 1,2-diacyl-sn-glycerol 3-phosphate) by esterifying an acyl-group to the sn-2 position of the glycerol backbone. PA is then transferred to the inner mitochondrial membrane to continue cardiolipin synthesis. Fourth, magnesium-dependent phosphatidate cytidylyltransferase catalyzes the conversion of PA into CDP-diacylglycerol. Fifth, CDP-diacylglycerol--glycerol-3-phosphate 3-phosphatidyltransferase synthesizes phosphatidylglycerophosphate (PGP). Sixth, phosphatidylglycerophosphatase and protein-tyrosine phosphatase dephosphorylates PGP to form phosphatidylglycerol (PG). Last, cardiolipin synthase catalyzes the synthesis of cardiolipin by transferring a phosphatidyl group from a second CDP-diacylglycerol to PG. It requires a divalent metal cation cofactor.

References:
PMID 3027100, PMID 3755721, PMID 3015943, PMID 1721057, PMID 16682971, PMID 16141072